One subsystem of Path2Models BMID000000141883, a genome-scale metabolic model of Verminephrobacter eiseniae (strain EF01-2): 88 reactions and 105 genes.
The model assigns no subsystems; reactions are grouped by the KEGG pathway of their KEGG reaction, so a group may be only a fragment of its pathway. Arrows are two-way because the pipeline did not curate directions.

1. ATP:pyruvate 2-O-phosphotransferase, EC 2.7.1.40
   pyruvate + ATP ⇌ H(+) + ADP + phosphoenolpyruvate  (intracellular)
   Genes: pyk or ndk or ppsA or MetaCyc_GHY5_196_MONOMER

2. GTP:pyruvate 2-O-phosphotransferase, EC 2.7.1.40
   H(+) + pyruvate + GTP ⇌ H(+) + GDP(2-) + phosphoenolpyruvate  (intracellular)
   Genes: pyk or ndk

3. 2'-Deoxyguanosine 5'-diphosphate:oxidized-thioredoxin 2'-oxidoreductase, EC 1.17.4.1
   thioredoxin + GDP(2-) ⇌ thioredoxin disulfide + H2O + dGDP  (intracellular)
   Genes: VEIS_RS07280 or VEIS_RS07285 or VEIS_RS24315

4. ATP:dGMP phosphotransferase, EC 2.7.4.12, 2.7.4.8
   dGDP + ADP ⇌ ATP + dGMP(2-)  (intracellular)
   Genes: gmk

5. 2'-Deoxyguanosine 5'-monophosphate phosphohydrolase, EC 3.1.3.2, 3.1.3.31, 3.1.3.5, 3.1.3.6, 3.6.1.11
   H2O + dGMP(2-) ⇌ 2'-deoxyguanosine + phosphate  (intracellular)
   Genes: surE or VEIS_RS07940

6. ATP:deoxyguanosine 5'-phosphotransferase, EC 2.7.1.113, 2.7.1.74
   H(+) + dGMP(2-) + ADP ⇌ ATP + 2'-deoxyguanosine  (intracellular)
   Genes: surE or VEIS_RS07940

7. Deoxyguanosine:orthophosphate ribosyltransferase, EC 2.4.2.1, 2.4.2.4
   guanine + 2-deoxy-alpha-D-ribose 1-phosphate(2-) ⇌ 2'-deoxyguanosine + phosphate  (intracellular)

8. 2'-Deoxyguanosine 5'-triphosphate diphosphohydrolase, EC 3.5.4.25, 3.6.1.-, 3.6.1.19, 3.6.1.23, 3.6.1.55, 3.6.1.56
   H2O + dGTP(3-) ⇌ H(+) + diphosphate(3-) + dGMP(2-)  (intracellular)
   Genes: rdgB

9. 5-phosphoribosylamine:diphosphate phospho-alpha-D-ribosyltransferase (glutamate-amidating), EC 2.4.2.14
   H2O + L-glutamine zwitterion + 5-phosphoribosyl diphosphate ⇌ diphosphate(3-) + 5-phosphonato-D-ribosylaminium(1-) + L-glutamate  (intracellular)
   Genes: purF or MetaCyc_GHY5_3414_MONOMER

10. Xanthosine-5'-phosphate:L-glutamine amido-ligase (AMP-forming), EC 6.3.4.1, 6.3.5.2
   H2O + 5'-xanthylate(2-) + ATP + L-glutamine zwitterion ⇌ 2 H(+) + diphosphate(3-) + GMP(3-) + AMP + L-glutamate  (intracellular)
   Genes: guaA or MetaCyc_GHY5_1256_MONOMER

11. 5'-Phosphoribosylformylglycinamide:L-glutamine amido-ligase (ADP-forming), EC 6.3.5.3
   H2O + ATP + L-glutamine zwitterion + N(2)-formyl-N(1)-(5-phospho-D-ribosyl)glycinamide(2-) ⇌ H(+) + 2-(Formamido)-N1-(5-prime-phosphoribosyl)acetamidine + ADP + L-glutamate + phosphate  (intracellular)
   Genes: purL or MetaCyc_GHY5_3653_MONOMER

12. 2-(Formamido)-N1-(5-phosphoribosyl)acetamidine cyclo-ligase (ADP-forming), EC 6.3.3.1
   H(+) + ATP + 2-(Formamido)-N1-(5-prime-phosphoribosyl)acetamidine ⇌ H(+) + 5-amino-1-(5-phosphonato-D-ribosyl)imidazol-3-ium + ADP + phosphate  (intracellular)
   Genes: purM or MetaCyc_GHY5_1786_MONOMER

13. 5-amino-1-(5-phospho-D-ribosyl)imidazole:carbon-dioxide ligase (ADP-forming), EC 6.3.4.18
   2 H(+) + 5-carboxylatoamino-1-(5-O-phosphonato-D-ribosyl)imidazole(3-) + ADP + phosphate ⇌ ATP + 5-amino-1-(5-phosphonato-D-ribosyl)imidazol-3-ium + bicarbonate  (intracellular)
   Genes: VEIS_RS07525 or MetaCyc_GHY5_1557_MONOMER

14. 1-(5-phospho-D-ribosyl)-5-amino-4-imidazolecarboxylate carboxy-lyase, EC 4.1.1.21
   2 H(+) + 5-amino-1-(5-phosphonato-D-ribosyl)imidazole-4-carboxylate ⇌ CO(2) + 5-amino-1-(5-phosphonato-D-ribosyl)imidazol-3-ium  (intracellular)
   Genes: MetaCyc_GHY5_1557_MONOMER or MetaCyc_GHY5_1558_MONOMER

15. Urea amidohydrolase, EC 3.5.1.5
   2 H(+) + urea + H2O ⇌ CO(2) + 2 NH4(+)  (intracellular)
   Genes: ureC or VEIS_RS08415 or VEIS_RS08425 or MetaCyc_GHY5_1740_MONOMER or MetaCyc_GHY5_1741_MONOMER or MetaCyc_GHY5_1743_MONOMER

16. ATP:carbamate phosphotransferase, EC 2.7.2.2
   2 H(+) + carbamoyl phosphate(2-) + ADP ⇌ CO(2) + NH4(+) + ATP  (intracellular)

17. Deoxyadenosine aminohydrolase, EC 3.5.4.17, 3.5.4.4
   H(+) + H2O + 2'-deoxyadenosine ⇌ NH4(+) + 2'-deoxyinosine  (intracellular)
   Genes: VEIS_RS05330 or add or MetaCyc_GHY5_1094_MONOMER or MetaCyc_GHY5_2548_MONOMER

18. Deoxyinosine:orthophosphate ribosyltransferase, EC 2.4.2.1, 2.4.2.4
   hypoxanthine + 2-deoxy-alpha-D-ribose 1-phosphate(2-) ⇌ phosphate + 2'-deoxyinosine  (intracellular)

19. Adenosine aminohydrolase, EC 3.5.4.4
   H(+) + H2O + adenosine ⇌ NH4(+) + inosine  (intracellular)
   Genes: VEIS_RS05330 or add or MetaCyc_GHY5_1094_MONOMER or MetaCyc_GHY5_2548_MONOMER

20. Inosine 5'-monophosphate phosphohydrolase, EC 3.1.3.1, 3.1.3.31, 3.1.3.5
   inosine + phosphate ⇌ IMP(2-) + H2O  (intracellular)
   Genes: surE or VEIS_RS07940 or MetaCyc_GHY5_1643_MONOMER

21. IMP:L-aspartate ligase (GDP-forming), EC 6.3.4.4
   H(+) + IMP(2-) + L-aspartate(1-) + GTP ⇌ 2 H(+) + GDP(2-) + N(6)-(1,2-dicarboxylatoethyl)-AMP(4-) + phosphate  (intracellular)
   Genes: VEIS_RS15380 or MetaCyc_GHY5_3201_MONOMER

22. N6-(1,2-dicarboxyethyl)AMP AMP-lyase (fumarate-forming), EC 4.3.2.2
   AMP + fumarate(2-) ⇌ N(6)-(1,2-dicarboxylatoethyl)-AMP(4-)  (intracellular)
   Genes: purB or MetaCyc_GHY5_1169_MONOMER

23. ATP:GMP phosphotransferase, EC 2.7.4.8
   H(+) + GMP(3-) + ATP ⇌ GDP(2-) + ADP  (intracellular)
   Genes: gmk or MetaCyc_GHY5_4266_MONOMER

24. polyribonucleotide:phosphate guanylyltransferase, EC 2.7.7.8
   A 3'-phosphopolynucleotide + phosphate ⇌ GDP(2-) + A 3'-phosphopolynucleotide  (intracellular)
   Genes: pnp

25. polyribonucleotide:phosphate adenylyltransferase, EC 2.7.7.8
   A 3'-phosphopolynucleotide + phosphate ⇌ A 3'-phosphopolynucleotide + ADP  (intracellular)
   Genes: pnp

26. ATP:polynucleotide adenylyltransferase, EC 2.7.7.19, 2.7.7.48, 2.7.7.6
   ATP + A 3'-phosphopolynucleotide ⇌ diphosphate(3-) + A 3'-phosphopolynucleotide  (intracellular)
   Genes: rpoB or rpoC or VEIS_RS11270 or rpoZ

27. GTP:RNA guanylyltransferase (DNA-directed), EC 2.7.7.48, 2.7.7.6
   A 3'-phosphopolynucleotide + GTP ⇌ diphosphate(3-) + A 3'-phosphopolynucleotide  (intracellular)
   Genes: rpoB or rpoC or VEIS_RS11270 or rpoZ

28. Deoxyadenosine 5'-triphosphate:DNA deoxynucleotidyltransferase (DNA-directed), EC 2.7.7.7
   diphosphate(3-) + DNA ⇌ dATP + DNA  (intracellular)
   Genes: dnaN or dnaX or holA or VEIS_RS04950 or polA or dnaQ or dnaE or VEIS_RS23870

29. ATP:dADP phosphotransferase, EC 2.7.4.6
   ATP + dADP ⇌ dATP + ADP  (intracellular)
   Genes: ndk or pyk or MetaCyc_GHY5_84_MONOMER

30. dATP:pyruvate 2-O-phosphotransferase, EC 2.7.1.40
   pyruvate + dATP ⇌ H(+) + dADP + phosphoenolpyruvate  (intracellular)
   Genes: pyk or ndk

31. 2'-Deoxyadenosine 5'-diphosphate:oxidized-thioredoxin 2'-oxidoreductase, EC 1.17.4.1
   thioredoxin + ADP ⇌ thioredoxin disulfide + H2O + dADP  (intracellular)
   Genes: VEIS_RS07280 or VEIS_RS07285 or VEIS_RS24315 or MetaCyc_GHY5_1507_MONOMER or MetaCyc_GHY5_1508_MONOMER

32. ATP:dAMP phosphotransferase, EC 2.7.4.11, 2.7.4.3
   dADP + ADP ⇌ ATP + dAMP  (intracellular)
   Genes: adk

33. 2'-Deoxyadenosine 5'-monophosphate phosphohydrolase, EC 3.1.3.5
   H2O + dAMP ⇌ 2'-deoxyadenosine + phosphate  (intracellular)
   Genes: surE or VEIS_RS07940

34. ATP:deoxyadenosine 5'-phosphotransferase, EC 2.7.1.74, 2.7.1.76
   H(+) + dAMP + ADP ⇌ ATP + 2'-deoxyadenosine  (intracellular)
   Genes: surE or VEIS_RS07940

35. Deoxyadenosine:orthophosphate ribosyltransferase, EC 2.4.2.1, 2.4.2.4
   adenine + 2-deoxy-alpha-D-ribose 1-phosphate(2-) ⇌ 2'-deoxyadenosine + phosphate  (intracellular)

36. dGTP:pyruvate 2-O-phosphotransferase, EC 2.7.1.40
   pyruvate + dGTP(3-) ⇌ H(+) + dGDP + phosphoenolpyruvate  (intracellular)
   Genes: pyk or ndk

37. ATP:dGDP phosphotransferase, EC 2.7.4.6
   H(+) + ATP + dGDP ⇌ dGTP(3-) + ADP  (intracellular)
   Genes: ndk or pyk or MetaCyc_GHY5_84_MONOMER

38. Deoxyguanosine 5'-triphosphate:DNA deoxynucleotidyltransferase (DNA-directed), EC 2.7.7.7
   diphosphate(3-) + DNA ⇌ dGTP(3-) + DNA  (intracellular)
   Genes: dnaN or dnaX or holA or VEIS_RS04950 or polA or dnaQ or dnaE or VEIS_RS23870

39. Xanthosine-5'-phosphate:ammonia ligase (AMP-forming), EC 6.3.4.1, 6.3.5.2
   2 H(+) + diphosphate(3-) + GMP(3-) + AMP ⇌ NH4(+) + 5'-xanthylate(2-) + ATP  (intracellular)
   Genes: guaA or MetaCyc_GHY5_1256_MONOMER

40. inosine-5'-phosphate:NADP+ oxidoreductase (aminating), EC 1.6.6.8, 1.7.1.7
   2 H(+) + GMP(3-) + NADPH ⇌ IMP(2-) + NH4(+) + NADP(+)  (intracellular)
   Genes: VEIS_RS08265 or MetaCyc_GHY5_1708_MONOMER

41. IMP:NAD+ oxidoreductase, EC 1.1.1.205
   H(+) + NADH(2-) + 5'-xanthylate(2-) ⇌ IMP(2-) + H2O + NAD(+)  (intracellular)
   Genes: guaB or MetaCyc_GHY5_1257_MONOMER

42. Inosine 5'-triphosphate pyrophosphohydrolase, EC 3.6.1.-, 3.6.1.19, 3.6.1.8
   H2O + ITP(3-) ⇌ H(+) + diphosphate(3-) + IMP(2-)  (intracellular)
   Genes: rdgB

43. IMP 1,2-hydrolase (decyclizing), EC 2.1.2.3, 3.5.4.10
   IMP(2-) + H2O ⇌ 5-formamido-1-(5-phospho-D-ribosyl)imidazole-4-carboxamide(2-)  (intracellular)
   Genes: purH or MetaCyc_GHY5_3057_MONOMER

44. 10-Formyltetrahydrofolate:5'-phosphoribosyl-5-amino-4-imidazolecarboxamide formyltransferase, EC 2.1.2.3
   10-formyltetrahydrofolate(2-) + 5-amino-1-(5-phospho-D-ribosyl)imidazole-4-carboxamide(2-) ⇌ 5-formamido-1-(5-phospho-D-ribosyl)imidazole-4-carboxamide(2-) + (6S)-5,6,7,8-tetrahydrofolate  (intracellular)
   Genes: purH or purN or MetaCyc_GHY5_3057_MONOMER

45. 5-formaminoimidazole-4-carboxamide-1-beta-D-ribofuranosyl 5'-monophosphate synthetase, EC 6.3.4.-
   ATP + 5-amino-1-(5-phospho-D-ribosyl)imidazole-4-carboxamide(2-) + formate ⇌ 5-formamido-1-(5-phospho-D-ribosyl)imidazole-4-carboxamide(2-) + ADP + phosphate  (intracellular)
   Genes: purH

46. 10-Formyltetrahydrofolate:5'-phosphoribosylglycinamide formyltransferase, EC 2.1.2.2
   H(+) + N(2)-formyl-N(1)-(5-phospho-D-ribosyl)glycinamide(2-) + (6S)-5,6,7,8-tetrahydrofolate ⇌ 10-formyltetrahydrofolate(2-) + N(1)-(5-phospho-D-ribosyl)glycinamide(1-)  (intracellular)
   Genes: purN or purH

47. 5-Phospho-D-ribosylamine:glycine ligase (ADP-forming), EC 6.3.4.13
   H(+) + N(1)-(5-phospho-D-ribosyl)glycinamide(1-) + ADP + phosphate ⇌ glycine + ATP + 5-phosphonato-D-ribosylaminium(1-)  (intracellular)
   Genes: purD or MetaCyc_GHY5_4287_MONOMER

48. ATP:sulfate adenylyltransferase, EC 2.7.7.4
   H(+) + ATP + sulfate ⇌ diphosphate(3-) + adenosine 5'-phosphosulfate  (intracellular)
   Genes: VEIS_RS20935 or cysD or MetaCyc_GHY5_4379_MONOMER or MetaCyc_GHY5_4380_MONOMER

49. ATP:adenylylsulfate 3'-phosphotransferase, EC 2.7.1.25
   H(+) + 3'-phosphoadenosine-5'-phosphosulfate + ADP ⇌ adenosine 5'-phosphosulfate + ATP  (intracellular)
   Genes: MetaCyc_GHY5_4379_MONOMER

50. GTP diphosphohydrolase (diphosphate-forming), EC 3.5.4.25, 3.6.1.19, 3.6.1.55, 3.6.1.8, 3.6.1.9
   H2O + GTP ⇌ H(+) + diphosphate(3-) + GMP(3-)  (intracellular)
   Genes: rdgB

51. Guanosine 5'-monophosphate phosphohydrolase, EC 3.1.3.1, 3.1.3.2, 3.1.3.25, 3.1.3.31, 3.1.3.5, 3.1.3.6, 3.6.1.11
   guanosine + phosphate ⇌ GMP(3-) + H2O  (intracellular)
   Genes: surE or VEIS_RS07940 or MetaCyc_GHY5_1643_MONOMER

52. GMP:diphosphate 5-phospho-alpha-D-ribosyltransferase, EC 2.4.2.22, 2.4.2.7, 2.4.2.8
   guanine + 5-phosphoribosyl diphosphate ⇌ diphosphate(3-) + GMP(3-)  (intracellular)

53. XTP pyrophosphohydrolase, EC 3.6.1.-, 3.6.1.19
   H(+) + diphosphate(3-) + 5'-xanthylate(2-) ⇌ XTP(3-) + H2O  (intracellular)
   Genes: rdgB

54. 2'-Deoxyinosine-5'-triphosphate pyrophosphohydrolase, EC 3.6.1.-, 3.6.1.19
   dITP + H2O ⇌ H(+) + diphosphate(3-) + dIMP  (intracellular)
   Genes: rdgB

55. AMP:diphosphate phospho-D-ribosyltransferase, EC 2.4.2.7, 2.4.2.8
   adenine + 5-phosphoribosyl diphosphate ⇌ diphosphate(3-) + AMP  (intracellular)

56. guanosine-3',5'-bis(diphosphate) 3'-diphosphohydrolase, EC 3.1.7.2
   H(+) + guanosine 3',5'-bis(diphosphate) + H2O ⇌ diphosphate(3-) + GDP(2-)  (intracellular)
   Genes: MetaCyc_GHY5_4268_MONOMER

57. ATP:GDP phosphotransferase, EC 2.7.4.6, 2.7.4.8
   H(+) + GTP + ADP ⇌ ATP + GDP(2-)  (intracellular)
   Genes: ndk or pyk or MetaCyc_GHY5_84_MONOMER

58. GTP phosphohydrolase, EC 3.6.1.15, 3.6.1.3, 3.6.1.5, 3.6.5.-, 3.6.5.1, 3.6.5.2, 3.6.5.3, 3.6.5.4, 3.6.5.5, 3.6.5.6, 3.6.5.n1
   H(+) + H2O + GTP ⇌ H(+) + GDP(2-) + phosphate  (intracellular)
   Genes: MetaCyc_GHY5_1273_MONOMER or MetaCyc_GHY5_2282_MONOMER or MetaCyc_GHY5_321_MONOMER or MetaCyc_GHY5_3961_MONOMER

59. ATP diphosphate-lyase (cyclizing; 3',5'-cyclic-AMP-forming), EC 4.6.1.1
   ATP ⇌ diphosphate(3-) + 3',5'-cyclic AMP(1-)  (intracellular)
   Genes: MetaCyc_GHY5_2359_MONOMER

60. adenosine 3',5'-phosphate 5'-nucleotidohydrolase, EC 3.1.4.17, 3.1.4.53
   H2O + 3',5'-cyclic AMP(1-) ⇌ H(+) + AMP  (intracellular)
   Genes: MetaCyc_GHY5_4941_MONOMER

61. hypoxanthine:NAD+ oxidoreductase, EC 1.1.1.204, 1.17.1.4
   H2O + hypoxanthine + NAD(+) ⇌ H(+) + NADH(2-) + 9H-xanthine  (intracellular)
   Genes: xdhB or xdhA or MetaCyc_GHY5_5056_MONOMER

62. xanthine:NAD+ oxidoreductase, EC 1.1.1.204, 1.17.1.4
   H(+) + NADH(2-) + 7,9-dihydro-1H-purine-2,6,8(3H)-trione ⇌ 9H-xanthine + H2O + NAD(+)  (intracellular)
   Genes: xdhB or xdhA

63. Guanine aminohydrolase, EC 3.5.4.3
   H(+) + H2O + guanine ⇌ NH4(+) + 9H-xanthine  (intracellular)
   Genes: guaD or MetaCyc_GHY5_1347_MONOMER

64. Hypoxanthine:oxygen oxidoreductase, EC 1.17.1.4, 1.17.3.2, 1.2.3.11
   H2O + hypoxanthine + dioxygen ⇌ 9H-xanthine + hydrogen peroxide  (intracellular)
   Genes: xdhB or xdhA

65. Xanthine:oxygen oxidoreductase, EC 1.17.3.2
   hydrogen peroxide + 7,9-dihydro-1H-purine-2,6,8(3H)-trione ⇌ 9H-xanthine + H2O + dioxygen  (intracellular)
   Genes: xdhB or xdhA

66. Xanthosine:orthophosphate ribosyltransferase, EC 2.4.2.-, 2.4.2.1
   9H-xanthine + alpha-D-ribose 1-phosphate(2-) ⇌ xanthosine + phosphate  (intracellular)

67. Xanthosine 5'-phosphate phosphohydrolase, EC 3.1.3.5
   H2O + 5'-xanthylate(2-) ⇌ xanthosine + phosphate  (intracellular)
   Genes: surE or VEIS_RS07940 or MetaCyc_GHY5_1643_MONOMER

68. inosine:phosphate alpha-D-ribosyltransferase, EC 2.4.2.1, 2.4.2.15, 2.4.2.44
   hypoxanthine + alpha-D-ribose 1-phosphate(2-) ⇌ inosine + phosphate  (intracellular)

69. ATP:D-ribose-5-phosphate diphosphotransferase, EC 2.7.6.1
   H(+) + AMP + 5-phosphoribosyl diphosphate ⇌ ATP + D-ribose 5-phosphate  (intracellular)
   Genes: VEIS_RS04685 or MetaCyc_GHY5_958_MONOMER

70. AMP phosphoribohydrolase, EC 3.2.2.4
   adenine + D-ribose 5-phosphate ⇌ AMP + H2O  (intracellular)
   Genes: VEIS_RS05670 or MetaCyc_GHY5_1166_MONOMER

71. 1-(5'-Phosphoribosyl)-5-amino-4-(N-succinocarboxamide)-imidazole AMP-lyase, EC 4.3.2.2
   (2S)-2-[5-amino-1-(5-O-phosphonato-beta-D-ribosyl)imidazole-4-carboxamido]succinate ⇌ 5-amino-1-(5-phospho-D-ribosyl)imidazole-4-carboxamide(2-) + fumarate(2-)  (intracellular)
   Genes: purB or MetaCyc_GHY5_1169_MONOMER

72. 1-(5-Phosphoribosyl)-5-amino-4-carboxyimidazole:L-aspartate ligase (ADP-forming), EC 6.3.2.6
   H(+) + (2S)-2-[5-amino-1-(5-O-phosphonato-beta-D-ribosyl)imidazole-4-carboxamido]succinate + ADP + phosphate ⇌ ATP + L-aspartate(1-) + 5-amino-1-(5-phosphonato-D-ribosyl)imidazole-4-carboxylate  (intracellular)
   Genes: VEIS_RS07545 or MetaCyc_GHY5_1561_MONOMER

73. 5-carboxyamino-1-(5-phospho-D-ribosyl)imidazole carboxymutase, EC 5.4.99.18
   5-amino-1-(5-phosphonato-D-ribosyl)imidazole-4-carboxylate ⇌ 5-carboxylatoamino-1-(5-O-phosphonato-D-ribosyl)imidazole(3-)  (intracellular)
   Genes: purE

74. ATP:ADP phosphatransferase, EC 2.4.2.12, 2.7.4.6, 3.6.4.10
   ATP + ADP ⇌ ATP + ADP  (intracellular)
   Genes: ndk or pyk

75. ATP:AMP phosphotransferase, EC 2.7.4.3
   AMP + ATP ⇌ 2 ADP  (intracellular)
   Genes: adk or MetaCyc_GHY5_4949_MONOMER

76. ATP:adenosine 5'-phosphotransferase, EC 2.7.1.20, 2.7.1.74
   H(+) + AMP + ADP ⇌ adenosine + ATP  (intracellular)
   Genes: VEIS_RS07270 or surE or VEIS_RS07940

77. Adenosine 5'-monophosphate phosphohydrolase, EC 3.1.3.1, 3.1.3.2, 3.1.3.31, 3.1.3.5, 3.1.3.6, 3.6.1.11, 3.6.1.5, 3.6.1.9
   adenosine + phosphate ⇌ AMP + H2O  (intracellular)
   Genes: surE or VEIS_RS07940 or VEIS_RS07270 or MetaCyc_GHY5_1643_MONOMER

78. Adenosine:phosphate alpha-D-ribosyltransferase, EC 2.4.2.1, 2.4.2.28
   adenosine + phosphate ⇌ adenine + alpha-D-ribose 1-phosphate(2-)  (intracellular)

79. guanosine:phosphate alpha-D-ribosyltransferase, EC 2.4.2.1, 2.4.2.15
   guanine + alpha-D-ribose 1-phosphate(2-) ⇌ guanosine + phosphate  (intracellular)

80. ATP:IDP phosphotransferase, EC 2.7.4.6
   H(+) + ATP + IDP ⇌ ITP(3-) + ADP  (intracellular)
   Genes: ndk

81. 5-hydroxyisourate amidohydrolase, EC 3.5.2.17
   H(+) + 5-hydroxy-2-oxo-4-ureido-2,5-dihydro-1H-imidazole-5-carboxylate ⇌ 5-hydroxyisouric acid + H2O  (intracellular)
   Genes: uraH

82. guanosine 3'-diphosphate 5'-triphosphate 5'-phosphohydrolase, EC 3.6.1.11, 3.6.1.40
   2 H(+) + guanosine 3',5'-bis(diphosphate) + phosphate ⇌ H(+) + guanosine 3'-diphosphate 5'-triphosphate + H2O  (intracellular)
   Genes: VEIS_RS06320 or MetaCyc_GHY5_1305_MONOMER

83. ATP:GTP 3'-diphosphotransferase, EC 2.7.6.5
   H(+) + AMP + guanosine 3'-diphosphate 5'-triphosphate ⇌ ATP + GTP  (intracellular)
   Genes: VEIS_RS20435 or VEIS_RS21110 or MetaCyc_GHY5_4268_MONOMER or MetaCyc_GHY5_4414_MONOMER

84. P1,P4-bis(5'-adenosyl)-tetraphosphate nucleotidebisphosphohydrolase, EC 3.6.1.41
   2 H(+) + 2 ADP ⇌ P(1),P(4)-bis(5'-adenosyl) tetraphosphate(4-) + H2O  (intracellular)
   Genes: VEIS_RS06550 or MetaCyc_GHY5_1351_MONOMER

85. ATP:dIDP phosphotransferase, EC 2.7.4.6
   dIDP + ATP ⇌ dITP + ADP  (intracellular)
   Genes: ndk

86. ATP phosphohydrolase, EC 3.6.3.6
   H2O + ATP ⇌ H(+) + ADP + phosphate  (intracellular)
   Genes: MetaCyc_GHY5_1844_MONOMER or MetaCyc_GHY5_2117_MONOMER or MetaCyc_GHY5_2384_MONOMER or MetaCyc_GHY5_3643_MONOMER or MetaCyc_GHY5_4081_MONOMER or MetaCyc_GHY5_4589_MONOMER or MetaCyc_GHY5_4958_MONOMER

87. Allantoin amidohydrolase, EC 3.5.2.5
   H2O + Allantoin ⇌ H(+) + allantoate  (intracellular)
   Genes: MetaCyc_GHY5_1525_MONOMER

88. Allantoate amidinohydrolase, EC 3.5.3.4
   H2O + allantoate ⇌ urea + (-)-ureidoglycolate  (intracellular)

Subsystem: Purine metabolism